A KEGG organism pathway
Organism: Burkholderia cenocepacia DDS 22E-1 (Prokaryotes > Bacteria > Betaproteobacteria > Burkholderia)
Projected from a reference pathway through KEGG orthologs, so not all of it need apply to this organism.

[Reaction sequence 1]
1) L-Glutamate => N-Acetyl-L-glutamate. Acetyl-CoA + L-Glutamate <=> CoA + N-Acetyl-L-glutamate (R00259, EC 2.3.1.1). Catalysed by glutamate N-acetyltransferase / amino-acid N-acetyltransferase: argJ (DM39_383); amino-acid N-acetyltransferase: argA (DM39_2229).
2) N-Acetyl-L-glutamate => N-Acetyl-L-glutamate 5-phosphate. ATP + N-Acetyl-L-glutamate <=> ADP + N-Acetyl-L-glutamate 5-phosphate (R02649, EC 2.7.2.8). Catalysed by acetylglutamate kinase: argB (DM39_3189).
3) N-Acetyl-L-glutamate 5-phosphate => N-Acetyl-L-glutamate 5-semialdehyde. N-Acetyl-L-glutamate 5-semialdehyde + Orthophosphate + NADP+ <=> N-Acetyl-L-glutamate 5-phosphate + NADPH + H+ (R03443, EC 1.2.1.38). Catalysed by N-acetyl-gamma-glutamyl-phosphate reductase: argC (DM39_120), argC (DM39_6560).
4) N-Acetyl-L-glutamate 5-semialdehyde => N-Acetylornithine. N-Acetylornithine + 2-Oxoglutarate <=> N-Acetyl-L-glutamate 5-semialdehyde + L-Glutamate (R02283, EC 2.6.1.11). Catalysed by acetylornithine/N-succinyldiaminopimelate aminotransferase: argD (DM39_2577).
5) N-Acetylornithine => L-Ornithine. N-Acetylornithine + H2O <=> Acetate + L-Ornithine (R00669, EC 3.5.1.16). Catalysed by acetylornithine deacetylase: argE (DM39_1916), argE (DM39_6976). Alternatively: N-Acetylornithine + L-Glutamate <=> L-Ornithine + N-Acetyl-L-glutamate (R02282, EC 2.3.1.35). Catalysed by glutamate N-acetyltransferase / amino-acid N-acetyltransferase: argJ.

[Reaction sequence 2]
1) Carbamoyl phosphate + L-Ornithine => L-Citrulline. Carbamoyl phosphate + L-Ornithine <=> Orthophosphate + L-Citrulline (R01398, EC 2.1.3.3). Catalysed by ornithine carbamoyltransferase: argF (DM39_2638).
2) L-Citrulline + L-Aspartate => N-(L-Arginino)succinate. ATP + L-Citrulline + L-Aspartate <=> AMP + Diphosphate + N-(L-Arginino)succinate (R01954, EC 6.3.4.5). Catalysed by argininosuccinate synthase: argG (DM39_4421).
3) N-(L-Arginino)succinate => L-Arginine + Fumarate. N-(L-Arginino)succinate <=> Fumarate + L-Arginine (R01086, EC 4.3.2.1). Catalysed by argininosuccinate lyase: argH (DM39_2514).

[Reaction sequence 3 (genes listed for only part of it)]
1) Ammonia => L-Glutamine. ATP + L-Glutamate + Ammonia <=> ADP + Orthophosphate + L-Glutamine (R00253, EC 6.3.1.2). Catalysed by glutamine synthetase: DM39_3087, glnA (DM39_2222), DM39_2245, DM39_5714.
2) L-Glutamine => Carbamoyl phosphate. 2 ATP + L-Glutamine + HCO3- + H2O <=> 2 ADP + Orthophosphate + L-Glutamate + Carbamoyl phosphate (R00575, EC 6.3.5.5). Catalysed by carbamoyl-phosphate synthase large subunit: carB (DM39_1169); carbamoyl-phosphate synthase small subunit: carA (DM39_1167).
3) Carbamoyl phosphate => L-Citrulline. Reaction R01398 (argF), as in step 1 of reaction sequence 2.
4) L-Citrulline => N-(L-Arginino)succinate. Reaction R01954 (argG), as in step 2 of reaction sequence 2.
5) N-(L-Arginino)succinate => L-Arginine. Reaction R01086 (argH), as in step 3 of reaction sequence 2.
6) L-Arginine => CO2 + Ammonia. Reaction R13308. No gene is listed for this step.

[Further reactions]
N-Acetyl-L-citrulline => L-Citrulline. N-Acetyl-L-citrulline + H2O <=> Acetate + L-Citrulline (R09107, EC 3.5.1.16). Catalysed by acetylornithine deacetylase: argE.
L-Glutamate <=> Ammonia. L-Glutamate + NAD+ + H2O <=> 2-Oxoglutarate + Ammonia + NADH + H+ (R00243, EC 1.4.1.2, 1.4.1.3). Catalysed by glutamate dehydrogenase (NAD(P)+): DM39_477; glutamate dehydrogenase: DM39_5985.
L-Glutamate <=> Ammonia. L-Glutamate + NADP+ + H2O <=> 2-Oxoglutarate + Ammonia + NADPH + H+ (R00248, EC 1.4.1.3). Catalysed by glutamate dehydrogenase (NAD(P)+): DM39_477.
L-Glutamine => Ammonia. L-Glutamine + H2O <=> L-Glutamate + Ammonia (R00256, EC 3.5.1.2, 6.3.5.5). Catalysed by glutaminase: glsA (DM39_5673); carbamoyl-phosphate synthase large subunit: carB; carbamoyl-phosphate synthase small subunit: carA.
Urea <=> Urea-1-carboxylate. ATP + Urea + HCO3- <=> ADP + Orthophosphate + Urea-1-carboxylate (R00774, EC 6.3.4.6). Catalysed by urea/guanidine carboxylase: uca (DM39_3454), DM39_3027.
Urea-1-carboxylate => CO2. Urea-1-carboxylate + H2O <=> 2 CO2 + 2 Ammonia (R00005, EC 3.5.1.54). Catalysed by allophanate hydrolase: atzF (DM39_3455).
Urea => Ammonia + HCO3-. Urea + 2 H2O <=> HCO3- + 2 Ammonia (R13420, EC 3.5.1.5). Catalysed by urease subunit alpha: ureC (DM39_717); urease subunit beta: ureB (DM39_718); urease subunit gamma: ureA (DM39_719).
2-Oxoglutarate => L-Glutamate. L-Alanine + 2-Oxoglutarate <=> Pyruvate + L-Glutamate (R00258, EC 2.6.1.2). Catalysed by alanine-synthesizing transaminase: DM39_1817.

This pathway is Arginine biosynthesis - Burkholderia cenocepacia DDS 22E-1.
KEGG pathway bcen00220
Class: Metabolism > Amino acid metabolism

[Modules complete in this genome]
Ornithine biosynthesis, glutamate => ornithine (M00028)
Arginine biosynthesis, ornithine => arginine (M00844)
